blankName (QuantitativeBiology/ai-hackathon-humangem): Cholesterol metabolism
Organism: Homo sapiens
60 reactions and 31 genes.

- acetoacetyl-CoA + acetyl-CoA + H2O → CoA + H+ + HMG-CoA in the cytosol. acetyl-CoA:acetoacetyl-CoA C-acetyltransferase (thioester-hydrolysing, carboxymethyl-forming) (EC 2.3.3.10), encoded by HMGCS1. PMID 7913309, 11087424, 11108725, 1358203, 7893153.
- (R)-5-diphosphomevalonate + ATP → ADP + CO2 + isopentenyl-pPP + Pi in the cytosol. ATP:(R)-5-diphosphomevalonate carboxy-lyase (adding ATP (EC 4.1.1.33), encoded by MVD. PMID 8626466, 11108725, 12121718, 12520181, 12736493, 12913254, 14972328, 15467276, 17180682, 8626466, 9375384.
- dimethylallyl-PP + isopentenyl-pPP → geranyl-PP + PPi in the cytosol. Dimethylallyl-diphosphate:isopentenyl-diphosphate dimethylallyltranstransferase (EC 2.5.1.1, 2.5.1.10, 2.5.1.29), encoded by GGPS1 or FDPS. PMID 10026212, 9741684, 16684881, 11108725, 12121718, 17180682, 7295734, 8119922, 8188698.
- geranyl-PP + isopentenyl-pPP → farnesyl-PP + PPi in the cytosol. Geranyl-diphosphate:isopentenyl-diphosphate geranyltrans-transferase (EC 2.5.1.1, 2.5.1.10, 2.5.1.29), encoded by GGPS1 or FDPS. PMID 10026212, 9741684, 16684881, 11108725, 12121718, 17180682, 7295734, 8119922, 8188698.
- farnesyl-PP + isopentenyl-pPP → PPi + 2-Trans,6-Trans,10-Trans-Geranylgeranyl Diphosphate in the cytosol. Farnesyltranstransferase (EC 2.5.1.29), encoded by GGPS1. PMID 17477828, 17477829.
- H+ + NADH + O2 + provitamin D3 → 27alpha-hydroxy-7-dehydrocholesterol + H2O + NAD+ in the cytosol. MAR01531 (EC 1.14.13.15), encoded by CYP27A1. PMID 11254748, 12581873.
- H+ + NADPH + zymosterol → cholestenol + NADP+ in the cytosol. MAR01570 (EC 1.3.1.72), encoded by DHCR24. PMID 12162789, 9291139, 9638657.
- HMG-CoA → acetoacetate + acetyl-CoA in the mitochondria. (S)-3-hydroxy-3-methylglutaryl-CoA acetoacetate-lyase (acetyl-CoA-forming) (EC 4.1.3.4), encoded by HMGCL or HMGCLL1. PMID 8440722, 164460, 8440722.
- acetoacetate + ATP + CoA → acetoacetyl-CoA + AMP + PPi in the mitochondria. Acetoacetate:CoA ligase (AMP-forming) (EC 6.2.1.16), encoded by AACS. PMID 4073493.
- acetoacetyl-CoA + CoA ⇌ 2 acetyl-CoA in the peroxisome. acetyl-CoA:acetyl-CoA C-acetyltransferase (EC 2.3.1.9), encoded by ACAT2. PMID 10064897, 10806397, 1121274, 11330060, 15733928, 1679347, 16927236, 17236799, 1735445, 1979337, 3194209, 6131897, 6378901, 7911016, 8241273.
- 2 H+ + HMG-CoA + 2 NADPH → (R)-mevalonate + CoA + 2 NADP+ in the peroxisome. (R)-Mevalonate:NADP+ oxidoreductase (CoA acylating) (EC 1.1.1.34), encoded by HMGCR. PMID 10698924, 11108725, 12454262, 3745272, 3883347.
- (R)-mevalonate + ATP → ADP + H+ + (R)-5-phosphomevalonate in the peroxisome. Mevalonate Kinase (ATP) (EC 2.7.1.36), encoded by MVK. PMID 11111079.
- ATP + (R)-5-phosphomevalonate → ADP + (R)-5-diphosphomevalonate in the peroxisome. Phosphomevalonate Kinase (EC 2.7.4.2), encoded by PMVK. PMID 11111079.
- ATP + (R)-5-diphosphomevalonate → ADP + CO2 + isopentenyl-pPP + Pi in the peroxisome. Diphosphomevalonate Decarboxylase (EC 4.1.1.33), encoded by MVD. PMID 8188698.
- isopentenyl-pPP + dimethylallyl-PP → PPi + geranyl-PP in the peroxisome. Dimethylallyltranstransferase (EC 2.5.1.1), encoded by FDPS. PMID 8188698.
- isopentenyl-pPP + geranyl-PP → PPi + farnesyl-PP in the peroxisome. Geranyltranstransferase (EC 2.5.1.10), encoded by FDPS. PMID 8188698.
- isopentenyl-pPP ⇌ dimethylallyl-PP in the peroxisome. Isopentenyl-Diphosphate D-Isomerase (EC 5.3.3.2), encoded by IDI1 or IDI2. PMID 11111079.
- 2 H+ + 2 NADPH + HMG-CoA → CoA + 2 NADP+ + (R)-mevalonate in the endoplasmic reticulum. Hydroxymethylglutaryl Coenzyme A Reductase (Ir) (EC 1.1.1.88), encoded by HMGCR. PMID 2991281.
- HMG-CoA → acetyl-CoA + acetoacetate in the peroxisome. Hydroxymethylglutaryl Coenzyme A Lyase (EC 4.1.3.4), encoded by HMGCL. PMID 11111079.
- 2 H+ + lanosterol + 3 NADPH + 3 O2 → 4,4-dimethyl-5alpha-cholesta-8,14,24-trien-3beta-ol + formate + 4 H2O + 3 NADP+ in the cytosol. Cytochrome P450 Lanosterol 14-Alpha-Demethylase (NADP) (EC 1.14.14.1), encoded by CYP4F8. PMID 10405341.
- H+ + NADPH + O2 + lathosterol → 2 H2O + NADP+ + provitamin D3 in the endoplasmic reticulum. Lathosterol Oxidase (EC 1.3.3.2), encoded by SC5D or CYP7A1. PMID 10344195.
- H+ + NADPH + provitamin D3 → cholesterol + NADP+ in the endoplasmic reticulum. 7-Dehydrocholesterol Reductase (EC 1.3.1.21), encoded by DHCR7. PMID 15670717.
- cholesterol + H+ + NADPH + O2 ⇌ H2O + NADP+ + 20-hydroxycholesterol in the mitochondria. Cholesterol Monooxygenase, no gene assigned. PMID 1525048.
- H+ + NADPH + 2 farnesyl-PP → NADP+ + 2 PPi + squalene in the endoplasmic reticulum. Squalene Synthase (EC 2.5.1.21), encoded by FDFT1. PMID 1318747.
- H+ + NADPH + O2 + squalene → H2O + NADP+ + squalene 2,3-oxide in the endoplasmic reticulum. Squalene Epoxidase, Endoplasmic Reticular (NADP) (EC 1.14.99.7), encoded by SQLE. PMID 1964954.
- squalene 2,3-oxide → lanosterol in the endoplasmic reticulum. Lanosterol Synthase (EC 5.4.99.7), encoded by LSS. PMID 17925399, 17925400, 18830876, 18830877.
- 2 H+ + 3 NADPH + 3 O2 + lanosterol → formate + 4 H2O + 3 NADP+ + 4,4-dimethyl-5alpha-cholesta-8,14,24-trien-3beta-ol in the endoplasmic reticulum. Lanosterol, NADPH:Oxygen Oxidoreductase (14-Methyl Cleaving) (EC 1.14.13.70), encoded by CYP51A1. PMID 11969204, 7946524.
- H+ + NADPH + 4,4-dimethyl-5alpha-cholesta-8,14,24-trien-3beta-ol → NADP+ + 14-demethyllanosterol in the endoplasmic reticulum. C-14 Sterol Reductase (EC 1.3.1.70), encoded by TM7SF2. PMID 11969204, 16784888, 7946524.
- 3 H+ + 3 NADPH + 3 O2 + 14-demethyllanosterol → 4 H2O + 3 NADP+ + 4alpha-carboxy-4beta-methyl-5alpha-cholesta-8,24-dien-3beta-ol in the endoplasmic reticulum. C-4 Sterol Methyl Oxidase (4, 4-Dimethylzymosterol) (EC 4.2.1.17), encoded by MSMO1.
- NADP+ + 4alpha-carboxy-4beta-methyl-5alpha-cholesta-8,24-dien-3beta-ol → CO2 + H+ + NADPH + 3-keto-4-methylzymosterol in the endoplasmic reticulum. C-3 Sterol Dehydrogenase (4-Methylzymosterol), encoded by NSDHL. PMID 10710235, 14506130.
- NADP+ + O2 + 3-keto-4-methylzymosterol → CO2 + H+ + NADPH + Zymosterol Intermediate 2 in the endoplasmic reticulum. C-4 Methyl Sterol Oxidase, encoded by NSDHL.
- H+ + NADPH + Zymosterol Intermediate 2 → NADP+ + zymosterol in the endoplasmic reticulum. C-3 Sterol Keto Reductase (Zymosterol) (EC 4.2.1.17), encoded by HSD17B4. PMID 12829805.
- zymosterol → 5alpha-cholesta-7,24-dien-3beta-ol in the endoplasmic reticulum. 3-Beta-Hydroxysteroid-Delta (8), Delta (7)-Isomerase (EC 5.3.3.5), encoded by EBP. PMID 10391219.
- H+ + NADPH + O2 + 5alpha-cholesta-7,24-dien-3beta-ol → 2 H2O + NADP+ + 7-dehydrodesmosterol in the endoplasmic reticulum. Lathosterol Oxidase (EC 1.3.3.2), encoded by SC5D. PMID 10344195.
- H+ + NADPH + 7-dehydrodesmosterol → NADP+ + desmosterol in the endoplasmic reticulum. 7-Dehydrocholesterol Reductase (EC 1.3.1.21), encoded by DHCR7. PMID 9465114.
- FADH2 + desmosterol → cholesterol + FAD in the endoplasmic reticulum. 24-Dehydrocholesterol Reductase [Precursor] (EC 2.3.1.42), encoded by DHCR24. PMID 17984220, 19520779, 19520780.
- H+ + NADPH + desmosterol → cholesterol + NADP+ in the endoplasmic reticulum. Desmosterol Reductase, encoded by DHCR24. PMID 17015489, 18216769, 6833883, 11229876.
- NADP+ + lathosterol ⇌ H+ + NADPH + 5alpha-cholesta-7,24-dien-3beta-ol in the endoplasmic reticulum. Lanosterol D24-Reductase (EC 1.3.1.72), encoded by DHCR24. PMID 7946524.
- H+ + NADPH + zymosterol ⇌ NADP+ + cholestenol in the endoplasmic reticulum. Delta24-Sterol Reductase (EC 1.3.1.72), encoded by DHCR24. PMID 12162789, 9291139, 9638657.
- lathosterol ⇌ cholestenol in the endoplasmic reticulum. 5Alpha-Cholest-7-En-3Beta-Ol Delta7-Delta8-Isomerase (EC 5.3.3.5), encoded by EBP. PMID 10391219, 12133002, 4475632, 5810070.
- NAD+ + O2 + 3-keto-4-methylzymosterol → CO2 + H+ + NADH + Zymosterol Intermediate 2 in the endoplasmic reticulum. C-4 Methyl Sterol Oxidase, encoded by MSMO1 or NSDHL.
- 3 H+ + NADP+ + 3-keto-4-methylzymosterol ⇌ NADPH + 4alpha-methylzymosterol in the endoplasmic reticulum. Hydroxysteroid (17-Beta) Dehydrogenase 7 (EC 1.1.1.270), encoded by HSD17B7. PMID 10544267, 12732193, 12829805.
- 2 H2O + 4alpha-methylzymosterol → CO2 + 6 H+ + zymosterol in the endoplasmic reticulum. Biosynthesis of Steroids Enzyme Catalyzed, no gene assigned. PMID 11108725.
- NAD+ + 4alpha-carboxy-4beta-methyl-5alpha-cholesta-8,24-dien-3beta-ol → CO2 + H+ + NADH + 3-keto-4-methylzymosterol in the endoplasmic reticulum. C-3 Sterol Dehydrogenase (4-Methylzymosterol), encoded by NSDHL. PMID 12829805.
- H+ + NADPH + 2 O2 + 14-demethyllanosterol → 2 H2O + NADP+ + 4alpha-carboxy-4beta-methyl-5alpha-cholesta-8,24-dien-3beta-ol in the endoplasmic reticulum. Methylsterol Monooxygenase (EC 1.14.13.72), no gene assigned. PMID 14653780, 6299366, 7430141.
- 2 farnesyl-PP → PPi + presqualene-PP in the endoplasmic reticulum. Farnesyl-Diphosphate:Farnesyl-Diphosphate Farnesyltransferase (EC 2.5.1.21), encoded by FDFT1. PMID 11108725, 1527001, 17180682, 7864626, 8509416.
- H+ + NADPH + presqualene-PP → NADP+ + PPi + squalene in the endoplasmic reticulum. Presqualene Diphosphate:Farnesyl-Diphosphate Farnesyltransferase (EC 2.5.1.21), encoded by FDFT1. PMID 10449533, 1527001, 7864626, 8509416.
- H+ + NADPH + 7-dehydrodesmosterol ⇌ NADP+ + desmosterol in the nucleus. 7-Dehydrocholesterol Reductase (EC 1.3.1.21), encoded by DHCR7. PMID 11111101.
- H+ + NADPH + desmosterol ⇌ NADP+ + cholesterol in the nucleus. MAR03419 (EC 1.1.1.35), no gene assigned. PMID 11111101.
- H+ + NADPH + 4,4-Dimethylcholesta-8(9),14-Dien-3Beta-Ol ⇌ NADP+ + 4,4-dimethyl-5alpha-cholesta-8-en-3-beta-ol in the endoplasmic reticulum. Delta14-Sterol Reductase (EC 1.3.1.70), encoded by TM7SF2. PMID 11111101.
- 3 24,25-dihydrolanosterol + CO2 ⇌ 2 H2O + 3 4,4-Dimethylcholesta-8(9),14-Dien-3Beta-Ol + 4 One Carbon Unit in the cytosol. MAR03536, no gene assigned. PMID 11111101.
- H+ + NADPH + 4,4-Dimethylcholesta-8(9),14-Dien-3Beta-Ol ⇌ 4,4-dimethyl-5alpha-cholesta-8-en-3-beta-ol + NADP+ in the cytosol. Delta14-Sterol Reductase (EC 1.3.1.70), encoded by TM7SF2. PMID 11111101.
- CO2 + 3 lanosterol → 3 4,4-dimethyl-5alpha-cholesta-8,14,24-trien-3beta-ol + 2 H2O + 4 One Carbon Unit in the cytosol. MAR03598, no gene assigned. PMID 11111101.
- H2O + 1-Gamma-Linolenoyl-Cholesterol, Cholesterol-Ester (18:3, Delta 6, 9, 12) → cholesterol + gamma-linolenate + H+ in the lysosome. Hydrolysis of 1-Gamma-Linolenoyl-Cholesterol, Cholesterol-Ester (18:3, Delta 6, 9, 12) (EC 3.1.1.13), encoded by LIPA or CEL. PMID 377822.
- H2O + 1-Linoleoyl-Cholesterol, Cholesterol-Ester (18:2, Delta 9, 12) → cholesterol + H+ + linoleate in the lysosome. Hydrolysis of 1-Linoleoyl-Cholesterol, Cholesterol-Ester (18:2, Delta 9, 12) (EC 3.1.1.13), encoded by LIPA or CEL. PMID 377822.
- H2O + 1-Vaccenoyl-Cholesterol, Cholesterol-Ester (18:1, Delta 11) → cholesterol + cis-vaccenic acid + H+ in the lysosome. Hydrolysis of 1-Vaccenoyl-Cholesterol, Cholesterol-Ester (18:1, Delta 11) (EC 3.1.1.13), encoded by LIPA or CEL. PMID 377822.
- H2O + 1-Timnodnoyl-Cholesterol, Cholesterol-Ester (20:5, Delta 5,8,11,14,17) → cholesterol + EPA + H+ in the lysosome. Hydrolysis of 1-Timnodnoyl-Cholesterol, Cholesterol-Ester (20:5, Delta 5, 8, 11, 14, 17) (EC 3.1.1.13), encoded by LIPA or CEL. PMID 377822.
- H2O + Cholesteryl Arachidonate, Cholesterol-Ester (20:4, Delta 5,8,11,14) → arachidonate + cholesterol + H+ in the lysosome. Hydrolysis of Cholesteryl Arachidonate, Cholesterol-Ester (20:4, Delta 5, 8, 11, 14) (EC 3.1.1.13), encoded by LIPA or CEL. PMID 377822.
- H2O + Cholesteryl Docosahexanoate, Cholesterol-Ester (22:6, Delta 4,7,10,13,16,19) → cholesterol + DHA + H+ in the lysosome. Hydrolysis of Cholesteryl Docosahexanoate, Cholesterol-Ester (22:6, Delta 4, 7, 10, 13, 16, 19) (EC 3.1.1.13), encoded by LIPA or CEL. PMID 377822.
- (R)-mevalonate + H+ → H2O + Mevalonate-Lactone in the cytosol. Formation of Mevalonate-Lactone, no gene assigned. PMID 11522061.

Genes: HMGCS1, MVD, GGPS1, FDPS, CYP27A1, DHCR24, AACS, HMGCL, HMGCLL1, ACAT2, HMGCR, TM7SF2, NSDHL, HSD17B4, MSMO1, DHCR7, EBP, IDI1, IDI2, CYP4F8, LSS, SC5D, CYP7A1, MVK, PMVK, SQLE, FDFT1, CYP51A1, HSD17B7, LIPA, CEL